Fructose and mannose metabolism in Lentilactobacillus kisonensis F0435
Subsystem of Lactobacillus kisonensis F0435 (Tjmoutinho/Lactobacillus), a genome-scale metabolic model of Lentilactobacillus kisonensis F0435. It holds 5 reactions and 7 genes.
The model file names no subsystems; reactions are grouped by the subsystem or pathway that their identifiers have in BiGG, VMH, KEGG or MetaCyc, so a group may be only a fragment of its pathway.

1. ATP:D-glyceraldehyde 3-phosphotransferase (rxn00780_c), EC 2.7.1.28
   ATP + D-Glyceraldehyde <=> ADP + H+ + Glyceraldehyde3-phosphate  (cytosol)
   Genes: 797516_._3_._peg_._866

2. D-Glucitol:NAD+ 2-oxidoreductase (rxn00634_c), EC 1.1.1.124, 1.1.1.138, 1.1.1.14
   NAD + Sorbitol <=> NADH + H+ + D-Fructose  (cytosol)
   Genes: 797516_._3_._peg_._1974

3. ATP:D-fructose 1-phosphotransferase (rxn00627_c), EC 2.7.1.3
   ATP + D-Fructose <=> ADP + H+ + D-fructose-1-phosphate  (cytosol)
   Genes: 797516_._3_._peg_._1263

4. ATP:D-fructose-1-phosphate 6-phosphotransferase (rxn01492_c), EC 2.7.1.56
   ATP + D-fructose-1-phosphate <=> ADP + H+ + D-fructose-1,6-bisphosphate  (cytosol)
   Genes: 797516_._3_._peg_._1001

5. L-Rhamnulose-1-phosphate lactaldehyde-lyase (rxn01621_c), EC 4.1.2.19
   L-Rhamnulose 1-phosphate <=> Glycerone-phosphate + L-Lactaldehyde  (cytosol)
   Genes: 797516_._3_._peg_._154 or 797516_._3_._peg_._599 or 797516_._3_._peg_._600

Genes: 797516_._3_._peg_._866, 797516_._3_._peg_._1001, 797516_._3_._peg_._1263, 797516_._3_._peg_._1974, 797516_._3_._peg_._154, 797516_._3_._peg_._599, 797516_._3_._peg_._600